"Arginine and proline metabolism" in an organism or community that the file does not name
Subsystem of iPfu, Genome-scale metabolic model of Pyrococcus furiosus Strain DSM 3638 (zhanglab/GEM-iPfu), a genome-scale metabolic model of an organism or community that the file does not name. It holds 6 reactions and 6 genes.

reaction | equation | compartment | EC | gene rule | PMID
R00135: proline aminopeptidase | H2O + proline dipeptide <-> L-Proline (Pro-L) + Proteinogenic amino acid | cytosol | 3.4.11.5 | PF0747 | -
R01248: Proline dehydrogenase (ProDH) | NAD + L-Proline (Pro-L) <-> NADH + Proton (H+) + (S)-1-Pyrroline-5-carboxylate (P5C) | cytosol | 1.5.1.2 | PF1246 and PF1795 | 29352105, 15064976
R03314: non-enzymatic reaction from C01165 to C03912 | L-Glutamate 5-semialdehyde (Gsa) <-> H2O + (S)-1-Pyrroline-5-carboxylate (P5C) | cytosol | - | - | 29352105
R00551: Arginase | H2O + L-Arginine (Arg-L) -> L-Ornithine (Orn) + Urea | cytosol | 3.5.3.1 | PF0499 | 18702616
R00667: L-ornithine:omega-aminotransferase (OrnAT) | 2-Oxoglutarate (Akg) + L-Ornithine (Orn) <-> L-Glutamic acid (Glu-L) + L-Glutamate 5-semialdehyde (Gsa) | cytosol | 2.6.1.19 | PF1421 | 29352105
R03180: 4-Guanidinobutanamide amidohydrolase | H2O + 4-Guanidinobutanamide <-> Ammonia + 4-Guanidinobutanoate | cytosol | 3.5.1.4 | PF1099 | -

Genes: PF0747, PF0499, PF1421, PF1246, PF1795, PF1099